Cardiolipin Biosynthesis CL(a-15:0/18:2(9Z,11Z)/i-21:0/a-25:0) (SMP0702285)

Organism: Rattus norvegicus
Category: Metabolite Pathway / Metabolic
Propagated by homology from SMP0242062

Description:
Cardiolipin (CL) is an important component of the inner mitochondrial membrane where it constitutes about 20% of the total lipid composition. It is essential for the optimal function of numerous enzymes that are involved in mitochondrial energy metabolism (Wikipedia). Cardiolipin biosynthesis occurs mainly in the mitochondria, but there also exists an alternative synthesis route for CDP-diacylglycerol that takes place in the endoplasmic reticulum. This second route may supplement this pathway. All membrane-localized enzymes are coloured dark green in the image. First, dihydroxyacetone phosphate (or glycerone phosphate) from glycolysis is used by the cytosolic enzyme glycerol-3-phosphate dehydrogenase [NAD(+)] to synthesize sn-glycerol 3-phosphate. Second, the mitochondrial outer membrane enzyme glycerol-3-phosphate acyltransferase esterifies an acyl-group to the sn-1 position of sn-glycerol 3-phosphate to form 1-acyl-sn-glycerol 3-phosphate (lysophosphatidic acid or LPA). Third, the enzyme 1-acyl-sn-glycerol-3-phosphate acyltransferase converts LPA into phosphatidic acid (PA or 1,2-diacyl-sn-glycerol 3-phosphate) by esterifying an acyl-group to the sn-2 position of the glycerol backbone. PA is then transferred to the inner mitochondrial membrane to continue cardiolipin synthesis. Fourth, magnesium-dependent phosphatidate cytidylyltransferase catalyzes the conversion of PA into CDP-diacylglycerol. Fifth, CDP-diacylglycerol--glycerol-3-phosphate 3-phosphatidyltransferase synthesizes phosphatidylglycerophosphate (PGP). Sixth, phosphatidylglycerophosphatase and protein-tyrosine phosphatase dephosphorylates PGP to form phosphatidylglycerol (PG). Last, cardiolipin synthase catalyzes the synthesis of cardiolipin by transferring a phosphatidyl group from a second CDP-diacylglycerol to PG. It requires a divalent metal cation cofactor.

References:
PMID 15057822, PMID 22673903, PMID 15489334, PMID 15632090